One subsystem of Path2Models BMID000000140341, a genome-scale metabolic model of Yersinia pestis biovar Microtus str. 91001: 48 reactions and 45 genes.
The model assigns no subsystems; reactions are grouped by the KEGG pathway of their KEGG reaction, so a group may be only a fragment of its pathway. Arrows are two-way because the pipeline did not curate directions.

1. D-mannose 6-phosphate 1,6-phosphomutase, EC 5.4.2.8
   alpha-D-mannose 1-phosphate(2-) <=> D-mannopyranose 6-phosphate(2-)  (intracellular)
   Genes: YP_0829 or YP_2298
   KEGG R01818

2. Protein-N(pai)-phosphohistidine:sugar N(pai)-phosphotransferase, EC 2.7.1.69
   2 H(+) + D-mannopyranose 6-phosphate(2-) + Protein histidine <=> D-mannopyranose + Protein N(pi)-phospho-L-histidine  (intracellular)
   Genes: YP_1634 or YP_1635 or YP_1636
   KEGG R02630

3. Protein-N(pai)-phosphohistidine:sugar N(pai)-phosphotransferase, EC 2.7.1.69
   2 H(+) + alpha-D-glucose 6-phosphate(2-) + Protein histidine <=> D-glucopyranose + Protein N(pi)-phospho-L-histidine  (intracellular)
   Genes: YP_2246 or YP_2620
   KEGG R02738

4. Protein-N(pai)-phosphohistidine:sugar N(pai)-phosphotransferase, EC 2.7.1.69
   2 H(+) + N-acetyl-beta-muramate 6-phosphate + Protein histidine <=> N-acetylmuramate + Protein N(pi)-phospho-L-histidine  (intracellular)
   Genes: YP_2620
   KEGG R08559

5. Protein-N(pai)-phosphohistidine:sugar N(pai)-phosphotransferase, EC 2.7.1.69
   2 H(+) + N-acetyl-D-glucosamine 6-phosphate + Protein histidine <=> N-acetyl-D-glucosamine + Protein N(pi)-phospho-L-histidine  (intracellular)
   Genes: YP_1085
   KEGG R05199

6. D-Mannitol:NAD+ 2-oxidoreductase, EC 2.7.1.59
   H(+) + N-acetyl-D-glucosamine 6-phosphate + ADP <=> N-acetyl-D-glucosamine + ATP  (intracellular)
   Genes: YP_1758
   KEGG R01201

7. chitobiose N-acetylglucosaminohydrolase, EC 3.2.1.52
   N,N'-diacetylchitobiose + H2O <=> 2 N-acetyl-D-glucosamine  (intracellular)
   Genes: YP_2239
   KEGG R00022, R06141

8. ATP:D-mannose 6-phosphotransferase, EC 2.7.1.1, 2.7.1.7
   H(+) + D-mannopyranose 6-phosphate(2-) + ADP <=> D-mannopyranose + ATP  (intracellular)
   Genes: YP_1634 or YP_1635 or YP_1636
   KEGG R01326

9. D-mannose-6-phosphate aldose-ketose-isomerase, EC 5.3.1.8
   beta-D-fructofuranose 6-phosphate(2-) <=> D-mannopyranose 6-phosphate(2-)  (intracellular)
   Genes: YP_2060
   KEGG R00772, R01819

10. GDP-L-fucose:NADP+ 4-oxidoreductase (3,5-epimerizing), EC 1.1.1.271
   H(+) + GDP-4-dehydro-6-deoxy-alpha-D-mannose(2-) + NADPH <=> GDP-beta-L-fucose(2-) + NADP(+)  (intracellular)
   Genes: YP_0826
   KEGG R05692

11. UDP-N-acetylmuramate:NADP+ oxidoreductase, EC 1.1.1.158
   H(+) + UDP-N-acetyl-3-O-(1-carboxylatovinyl)-alpha-D-glucosamine + NADPH <=> NADP(+) + UDP-N-acetyl-alpha-D-muramate  (intracellular)
   Genes: YP_3288
   KEGG R03192

12. R04265, EC 1.1.1.342
   H(+) + CDP-4-dehydro-3,6-dideoxy-D-glucose(2-) + NADPH <=> NADP(+) + CDP-3,6-dideoxy-D-glucose(2-)  (intracellular)
   Genes: YP_0818
   KEGG R04265

13. CDP-4-dehydro-3,6-dideoxy-D-glucose:NADP+ 3-oxydoreductase, EC 1.17.1.1
   H(+) + CDP-4-dehydro-6-deoxy-D-glucose(2-) + NADPH <=> CDP-4-dehydro-3,6-dideoxy-D-glucose(2-) + H2O + NADP(+)  (intracellular)
   Genes: YP_0814 or YP_0817
   KEGG R03392

14. CDP-4-dehydro-3,6-dideoxy-D-glucose:NAD+ 3-oxydoreductase, EC 1.17.1.1
   H(+) + NADH(2-) + CDP-4-dehydro-6-deoxy-D-glucose(2-) <=> CDP-4-dehydro-3,6-dideoxy-D-glucose(2-) + H2O + NAD(+)  (intracellular)
   Genes: YP_0814 or YP_0817
   KEGG R03391

15. UDP-glucose:NAD+ 6-oxidoreductase, EC 1.1.1.22
   H2O + UDP-D-glucose(2-) + 2 NAD(+) <=> 3 H(+) + 2 NADH(2-) + UDP-alpha-D-glucuronate(3-)  (intracellular)
   Genes: YP_1973
   KEGG R00286

16. UDP-N-acetyl-D-mannosamine:NAD+ 1-oxidoreductase, EC 1.1.1.336
   H2O + 2 NAD(+) + UDP-N-acetyl-alpha-D-mannosamine <=> 3 H(+) + 2 NADH(2-) + UDP-N-acetyl-alpha-D-mannosaminouronate  (intracellular)
   Genes: YP_3182
   KEGG R03317

17. UDP-N-acetylmuramate:NADP+ oxidoreductase, EC 1.1.1.158
   H(+) + NADH(2-) + UDP-N-acetyl-3-O-(1-carboxylatovinyl)-alpha-D-glucosamine <=> UDP-N-acetyl-alpha-D-muramate + NAD(+)  (intracellular)
   Genes: YP_3288
   KEGG R03191

18. R07658, EC 1.1.1.305
   NAD(+) + UDP-alpha-D-glucuronate(3-) <=> NADH(2-) + CO(2) + UDP-beta-L-threo-pentopyranos-4-ulose(2-)  (intracellular)
   Genes: YP_2207
   KEGG R07658

19. R07659, EC 2.6.1.87
   UDP-4-amino-4-deoxy-beta-L-arabinose + 2-oxoglutarate <=> UDP-beta-L-threo-pentopyranos-4-ulose(2-) + L-glutamate  (intracellular)
   Genes: YP_2209
   KEGG R07659

20. L-glutamine:D-fructose-6-phosphate isomerase (deaminating), EC 2.6.1.16
   L-glutamine zwitterion + beta-D-fructofuranose 6-phosphate(2-) <=> 2-ammonio-2-deoxy-D-glucopyranose 6-phosphate(1-) + L-glutamate  (intracellular)
   Genes: YP_4025 or YP_1086 or YP_1760
   KEGG R00768

21. D-glucosamine-6-phosphate aminohydrolase (ketol isomerizing), EC 3.5.99.6
   H2O + 2-ammonio-2-deoxy-D-glucopyranose 6-phosphate(1-) <=> NH4(+) + beta-D-fructofuranose 6-phosphate(2-)  (intracellular)
   Genes: YP_1086 or YP_1760 or YP_4025
   KEGG R00765

22. alpha-D-Glucose 6-phosphate ketol-isomerase, EC 5.3.1.9
   beta-D-fructofuranose 6-phosphate(2-) <=> alpha-D-glucose 6-phosphate(2-)  (intracellular)
   Genes: YP_3080
   KEGG R02740

23. alpha-D-Glucose 1-phosphate 1,6-phosphomutase, EC 5.4.2.10, 5.4.2.2, 5.4.2.5, 5.4.2.6, 5.4.2.8
   alpha-D-glucose 6-phosphate(2-) <=> alpha-D-glucose 1-phosphate(2-)  (intracellular)
   Genes: YP_2488
   KEGG R00959

24. UTP:alpha-D-glucose-1-phosphate uridylyltransferase, EC 2.7.7.9
   H(+) + diphosphate(3-) + UDP-D-glucose(2-) <=> H(+) + UTP (3-) + alpha-D-glucose 1-phosphate(2-)  (intracellular)
   Genes: YP_1428 or YP_1429
   KEGG R00289

25. UDP-glucose:alpha-D-galactose-1-phosphate uridylyltransferase, EC 2.7.7.12
   alpha-D-galactose 1-phosphate(2-) + UDP-D-glucose(2-) <=> alpha-D-glucose 1-phosphate(2-) + UDP-alpha-D-galactose  (intracellular)
   Genes: YP_1021
   KEGG R00955

26. CTP:alpha-D-glucose-1-phosphate cytidylyltransferase, EC 2.7.7.33
   H(+) + diphosphate(3-) + CDP-D-glucose(2-) <=> H(+) + CTP(3-) + alpha-D-glucose 1-phosphate(2-)  (intracellular)
   Genes: YP_0815
   KEGG R00956

27. ATP:alpha-D-glucose-1-phosphate adenylyltransferase, EC 2.7.7.27
   H(+) + ATP + alpha-D-glucose 1-phosphate(2-) <=> diphosphate(3-) + ADP-D-glucose  (intracellular)
   Genes: YP_3302
   KEGG R00948

28. UTP:N-acetyl-alpha-D-glucosamine-1-phosphate uridylyltransferase, EC 2.7.7.23
   H(+) + diphosphate(3-) + UDP-N-acetyl-alpha-D-glucosamine(2-) <=> H(+) + UTP (3-) + N-acetyl-alpha-D-glucosamine 1-phosphate(2-)  (intracellular)
   Genes: YP_4026
   KEGG R00416

29. Acetyl-CoA:D-glucosamine-1-phosphate N-acetyltransferase, EC 2.3.1.157
   H(+) + CoA + N-acetyl-alpha-D-glucosamine 1-phosphate(2-) <=> acetyl-CoA(4-) + alpha-D-glucosamine 1-phosphate(1-)  (intracellular)
   Genes: YP_4026
   KEGG R05332

30. acetyl-CoA:D-glucosamine-6-phosphate N-acetyltransferase, EC 2.3.1.4
   H(+) + CoA + N-acetyl-D-glucosamine 6-phosphate <=> acetyl-CoA(4-) + 2-ammonio-2-deoxy-D-glucopyranose 6-phosphate(1-)  (intracellular)
   Genes: YP_1087
   KEGG R02058

31. N-Acetyl-D-glucosamine-6-phosphate amidohydrolase, EC 3.5.1.25
   H2O + N-acetyl-D-glucosamine 6-phosphate <=> acetate + 2-ammonio-2-deoxy-D-glucopyranose 6-phosphate(1-)  (intracellular)
   Genes: YP_1087
   KEGG R02059

32. D-Glucosamine 1-phosphate 1,6-phosphomutase, EC 5.4.2.10, 5.4.2.2
   alpha-D-glucosamine 1-phosphate(1-) <=> 2-ammonio-2-deoxy-D-glucopyranose 6-phosphate(1-)  (intracellular)
   Genes: YP_0583
   KEGG R02060

33. UTP:alpha-D-galactose-1-phosphate uridylyltransferase, EC 2.7.7.10
   H(+) + diphosphate(3-) + UDP-alpha-D-galactose <=> H(+) + UTP (3-) + alpha-D-galactose 1-phosphate(2-)  (intracellular)
   Genes: YP_1021
   KEGG R00502

34. ATP:D-galactose 1-phosphotransferase, EC 2.7.1.6
   H(+) + alpha-D-galactose 1-phosphate(2-) + ADP <=> ATP + D-galactopyranose  (intracellular)
   Genes: YP_1022
   KEGG R01092

35. UDP-glucose 4-epimerase, EC 5.1.3.2
   UDP-D-glucose(2-) <=> UDP-alpha-D-galactose  (intracellular)
   Genes: YP_1020
   KEGG R00291

36. ATP:alpha-D-glucose 6-phosphotransferase, EC 2.7.1.1, 2.7.1.2
   H(+) + alpha-D-glucose 6-phosphate(2-) + ADP <=> ATP + alpha-D-glucose  (intracellular)
   Genes: YP_2602
   KEGG R01786

37. Polyphosphate:D-glucose 6-phosphotransferase, EC 2.7.1.63
   an oligophosphate + alpha-D-glucose <=> an oligophosphate + alpha-D-glucose 6-phosphate(2-)  (intracellular)
   Genes: YP_2602
   KEGG R02189

38. ATP:D-fructose 6-phosphotransferase, EC 2.7.1.1, 2.7.1.4
   H(+) + ADP + beta-D-fructofuranose 6-phosphate(2-) <=> beta-D-fructofuranose + ATP  (intracellular)
   Genes: YP_0724
   KEGG R00760, R00867

39. UDP-N-acetyl-D-glucosamine 2-epimerase, EC 3.2.1.-, 3.2.1.183, 5.1.3.14
   H2O + UDP-N-acetyl-alpha-D-glucosamine(2-) <=> H(+) + UDP + N-acetyl-alpha-D-mannosamine  (intracellular)
   Genes: YP_3181
   KEGG R00414

40. ATP:N-acyl-D-mannosamine 6-phosphotransferase, EC 2.7.1.59, 2.7.1.60
   H(+) + N-acetyl-D-mannosamine-6-phosphate + ADP <=> ATP + N-acetyl-alpha-D-mannosamine  (intracellular)
   Genes: YP_2644
   KEGG R02705

41. D-Mannitol:NAD+ 2-oxidoreductase, EC 4.1.3.3
   pyruvate + N-acetyl-alpha-D-mannosamine <=> N-acetylneuraminate  (intracellular)
   Genes: YP_2647
   KEGG R01811

42. R07660, EC 2.1.2.13
   H(+) + UDP-4-deoxy-4-formamido-beta-L-arabinose + (6S)-5,6,7,8-tetrahydrofolate <=> UDP-4-amino-4-deoxy-beta-L-arabinose + 10-formyltetrahydrofolate(2-)  (intracellular)
   Genes: YP_2207
   KEGG R07660

43. UDP-4-deoxy-4-formamido-L-arabinose:undecaprenyl-phosphate 4-deoxy-4-formamido-L-arabinosyltransferase, EC 2.4.2.-, 2.7.8.30, 2.7.8.-
   UDP-4-deoxy-4-formamido-beta-L-arabinose + ditrans,octacis-undecaprenyl phosphate <=> 4-deoxy-4-formamido-alpha-L-arabinopyranosyl di-trans,octa-cis-undecaprenyl phosphate + UDP  (intracellular)
   Genes: YP_2208
   KEGG R07661

44. UDP-N-acetyl-D-glucosamine 2-epimerase, EC 5.1.3.14
   UDP-N-acetyl-alpha-D-glucosamine(2-) <=> UDP-N-acetyl-alpha-D-mannosamine  (intracellular)
   Genes: YP_3181
   KEGG R00420

45. Phosphoenolpyruvate:UDP-N-acetyl-D-glucosamine 1-carboxyvinyl-transferase, EC 2.5.1.7
   UDP-N-acetyl-alpha-D-glucosamine(2-) + phosphoenolpyruvate <=> UDP-N-acetyl-3-O-(1-carboxylatovinyl)-alpha-D-glucosamine + phosphate  (intracellular)
   Genes: YP_3824
   KEGG R00660

46. N-Acetyl-D-glucosamine 6-phosphate 2-epimerase, EC 5.1.3.9
   N-acetyl-D-glucosamine 6-phosphate <=> N-acetyl-D-mannosamine-6-phosphate  (intracellular)
   Genes: YP_2646
   KEGG R02087

47. N-acetylmuramate 6-phosphate hydro-lyase (N-acetyl-D-glucosamine 6-phosphate forming), EC 4.2.1.126
   (R)-lactate + N-acetyl-D-glucosamine 6-phosphate <=> N-acetyl-beta-muramate 6-phosphate + H2O  (intracellular)
   Genes: YP_2532
   KEGG R08555

48. CDPglucose 4,6-hydro-lyase, EC 4.2.1.45
   CDP-4-dehydro-6-deoxy-D-glucose(2-) + H2O <=> CDP-D-glucose(2-)  (intracellular)
   Genes: YP_0816
   KEGG R02426

Genes: YP_2246, YP_2620, YP_3080, YP_2488, YP_2602, YP_1428, YP_1429, YP_1973, YP_1634, YP_1635, YP_1636, YP_0724, YP_2060, YP_0829, YP_2298, YP_0826, YP_1020, YP_1021, YP_1022, YP_4025, YP_1086, YP_1760, YP_0815, YP_3302, YP_1758, YP_4026, YP_3181, YP_2644, YP_1087, YP_0583, YP_2209, YP_2207, YP_2208, YP_3182, YP_3824, YP_3288, YP_2646, YP_2532, YP_2239, YP_2647, YP_0818, YP_1085, YP_0816, YP_0814, YP_0817

Subsystem: Amino sugar and nucleotide sugar metabolism